A KEGG organism pathway
Organism: Thermosynechococcus sp. TA-1 (Prokaryotes > Bacteria > Cyanobacteriota > Thermosynechococcus)
Derived from the reference map by orthology, which does not show that the pathway is active here.
Only part of this genome's gene assignments is listed here.

## Genes
- JW907_00645: alpha-mannosidase [K01191; EC 3.2.1.24]

Name of this pathway: Other glycan degradation - Thermosynechococcus sp. TA-1
KEGG pathway they00511
Class: Metabolism > Glycan biosynthesis and metabolism
